One subsystem of BT (cumbof/muODE), a genome-scale metabolic model of an organism or community that the file does not name: 7 reactions and 1 gene.

- 2 Pyruvate + H+ -> CO2 + ALCTT in the cytosol. pyruvate:pyruvate acetaldehydetransferase (decarboxylating) (EC 2.2.1.6), encoded by CP092641_1_4827.
- ALCTT + TPP <-> Pyruvate + 2-Hydroxyethyl-ThPP in the cytosol. 2-Acetolactate pyruvate-lyase (carboxylating) (EC 2.2.1.6), encoded by CP092641_1_4827.
- Pyruvate + H+ + TPP -> CO2 + 2-Hydroxyethyl-ThPP in the cytosol. pyruvate:thiamin diphosphate acetaldehydetransferase (decarboxylating) (EC 2.2.1.6), encoded by CP092641_1_4827.
- 2-Hydroxyethyl-ThPP + 2-Oxobutyrate <-> TPP + 2-Aceto-2-hydroxybutanoate in the cytosol. (S)-2-Aceto-2-hydroxybutanoate pyruvate-lyase (carboxylating) (EC 2.2.1.6), encoded by CP092641_1_4827.
- TPP + (2S)-2-hydroxy-2-methyl-3-oxobutanoate <-> Pyruvate + 2-Hydroxyethyl-ThPP in the cytosol. (S)-2-Acetolactate pyruvate-lyase (carboxylating) (EC 2.2.1.6), encoded by CP092641_1_4827.
- Pyruvate + H+ + 2-Oxobutyrate -> CO2 + 2-Aceto-2-hydroxybutanoate in the cytosol. pyruvate:2-oxobutanoate acetaldehydetransferase (decarboxylating) (EC 2.2.1.6), encoded by CP092641_1_4827.
- 2 Pyruvate + H+ -> CO2 + (2S)-2-hydroxy-2-methyl-3-oxobutanoate in the cytosol. pyruvate:pyruvate acetaldehydetransferase (decarboxylating) (EC 2.2.1.6), encoded by CP092641_1_4827.

Subsystem: pyruvate fermentation to (R)-acetoin II